A KEGG organism pathway
Organism: Clostridium kluyveri NBRC 12016 (Prokaryotes > Bacteria > Clostridia > Clostridium)
The steps and any description are KEGG's general ones. This genome's genes are matched to them by orthology.

Reaction sequence 1 (genes listed for only part of it):
1) CO2 + D-Ribulose 1,5-bisphosphate => 3-Phospho-D-glycerate. Reaction R00024. No gene is listed for this step.
2) 3-Phospho-D-glycerate => 3-Phospho-D-glyceroyl phosphate. ATP + 3-Phospho-D-glycerate <=> ADP + 3-Phospho-D-glyceroyl phosphate (R01512, EC 2.7.2.3). Catalysed by phosphoglycerate kinase: CKR_2988.
3) 3-Phospho-D-glyceroyl phosphate => D-Glyceraldehyde 3-phosphate. D-Glyceraldehyde 3-phosphate + Orthophosphate + NAD+ <=> 3-Phospho-D-glyceroyl phosphate + NADH + H+ (R01061, EC 1.2.1.12, 1.2.1.59). Catalysed by glyceraldehyde 3-phosphate dehydrogenase (phosphorylating): CKR_2989; glyceraldehyde-3-phosphate dehydrogenase (NAD(P)+) (phosphorylating): CKR_1352. Alternatively: D-Glyceraldehyde 3-phosphate + Orthophosphate + NADP+ <=> 3-Phospho-D-glyceroyl phosphate + NADPH + H+ (R01063, EC 1.2.1.59). Catalysed by glyceraldehyde-3-phosphate dehydrogenase (NAD(P)+) (phosphorylating): CKR_1352.
4) D-Glyceraldehyde 3-phosphate <=> Glycerone phosphate (R01015, EC 5.3.1.1). Catalysed by triosephosphate isomerase (TIM): CKR_2987.
5) D-Glyceraldehyde 3-phosphate + Glycerone phosphate => D-Fructose 1,6-bisphosphate. D-Fructose 1,6-bisphosphate <=> Glycerone phosphate + D-Glyceraldehyde 3-phosphate (R01068, EC 4.1.2.13). Catalysed by fructose-bisphosphate aldolase, class II: CKR_3178.
6) D-Fructose 1,6-bisphosphate => D-Fructose 6-phosphate. D-Fructose 1,6-bisphosphate + H2O <=> D-Fructose 6-phosphate + Orthophosphate (R00762, EC 3.1.3.11). Catalysed by fructose-1,6-bisphosphatase III: CKR_0716.
7) D-Fructose 6-phosphate + D-Glyceraldehyde 3-phosphate <=> D-Erythrose 4-phosphate + D-Xylulose 5-phosphate (R01067, EC 2.2.1.1). Catalysed by transketolase: CKR_3156, CKR_3157.
8) D-Erythrose 4-phosphate + Glycerone phosphate => Sedoheptulose 1,7-bisphosphate. Sedoheptulose 1,7-bisphosphate <=> Glycerone phosphate + D-Erythrose 4-phosphate (R01829, EC 4.1.2.13). Catalysed by fructose-bisphosphate aldolase, class II: CKR_3178.
9) From the product of step 7: D-Erythrose 4-phosphate + D-Fructose 6-phosphate => Sedoheptulose 7-phosphate + D-Glyceraldehyde 3-phosphate. Sedoheptulose 7-phosphate + D-Glyceraldehyde 3-phosphate <=> D-Erythrose 4-phosphate + D-Fructose 6-phosphate (R08575, EC 2.2.1.2). Catalysed by transaldolase: CKR_0902.
10) From the product of step 8: Sedoheptulose 1,7-bisphosphate => Sedoheptulose 7-phosphate. Reaction R01845. No gene is listed for this step.
11) Sedoheptulose 7-phosphate + D-Glyceraldehyde 3-phosphate <=> D-Ribose 5-phosphate + D-Xylulose 5-phosphate (R01641, EC 2.2.1.1). Catalysed by transketolase: CKR_3156, CKR_3157.
12) D-Ribose 5-phosphate <=> D-Ribulose 5-phosphate (R01056, EC 5.3.1.6). Catalysed by ribose 5-phosphate isomerase B: CKR_3268.
13) From the product of step 11: D-Xylulose 5-phosphate => D-Ribulose 5-phosphate. D-Ribulose 5-phosphate <=> D-Xylulose 5-phosphate (R01529, EC 5.1.3.1). Catalysed by ribulose-phosphate 3-epimerase: CKR_1273.
14) D-Ribulose 5-phosphate => D-Ribulose 1,5-bisphosphate. Reaction R01523. No gene is listed for this step.

Further reactions:
  Pyruvate => Phosphoenolpyruvate. ATP + Pyruvate + Orthophosphate <=> AMP + Phosphoenolpyruvate + Diphosphate (R00206, EC 2.7.9.1). Catalysed by pyruvate, orthophosphate dikinase: CKR_0833.
  Oxaloacetate => Phosphoenolpyruvate. ATP + Oxaloacetate <=> ADP + Phosphoenolpyruvate + CO2 (R00341, EC 4.1.1.49). Catalysed by phosphoenolpyruvate carboxykinase (ATP): CKR_2394.

This pathway is Carbon fixation in photosynthetic organisms - Clostridium kluyveri NBRC 12016.
KEGG pathway ckr00710
Class: Metabolism > Energy metabolism
